Thermotoga maritima MSB8 (matthiaskoenig/cy3sbml): Intracellular demand
Organism: Thermotoga maritima MSB8
4 reactions.
The model file names no subsystems; reactions are grouped by the subsystem or pathway that their identifiers have in BiGG, VMH, KEGG or MetaCyc, so a group may be only a fragment of its pathway.

Boundary reactions, cytosol, leaves the system: di-myo-inositol 1,1' phosphate; Pyridoxal 5'-phosphate; M Spermine -; Thiamine diphosphate.